One subsystem of AAA024D14_SEED_model (celawson87/reverseEcology), a genome-scale metabolic model of an organism or community that the file does not name: 3 reactions and 1 gene.
The model file names no subsystems; reactions are grouped by the subsystem or pathway that their identifiers have in BiGG, VMH, KEGG or MetaCyc, so a group may be only a fragment of its pathway.

1. Geranylgeranyl-diphosphate:geranylgeranyl-diphosphate, EC 2.5.1.32
   2 Geranylgeranyl diphosphate => PPi + Prephytoene diphosphate  (cytosol_0)
   Genes: AAA024D14_CDS_200

2. prephytoene diphosphate:geranylgeranyl-diphosphate, EC 2.5.1.32
   Prephytoene diphosphate => Phytoene + PPi  (cytosol_0)
   Genes: AAA024D14_CDS_200

3. prephytoene diphosphate:geranylgeranyl-diphosphate, EC 2.5.1.32
   Prephytoene diphosphate => 15-cis-Phytoene + PPi  (cytosol_0)
   Genes: AAA024D14_CDS_200

Subsystem: Carotenoid biosynthesis